L-tyrosine biosynthesis III in Ectocarpus
Subsystem of 16bestgem Ectocarpus sp7, a genome-scale metabolic model of Ectocarpus. It holds 3 reactions and 3 genes.

reaction | equation | compartment | EC | gene rule | PMID
Chorismate pyruvatemutase | chorismate ⇌ prephenate | cytosol | - | Ec_01_007700_1 | -
L-Aspartate:2-oxoglutarate aminotransferase | L-arogenate + oxaloacetate ⇌ prephenate + L-aspartate | cytosol | - | (Ec_27_003130_1) or (Ec_23_003500_1) | -
L-arogenate:2-oxoglutarate aminotransferase | L-arogenate + 2-oxoglutarate ⇌ prephenate + L-glutamate | cytosol | - | (Ec_27_003130_1) or (Ec_23_003500_1) | -

Genes: Ec_01_007700_1, Ec_27_003130_1, Ec_23_003500_1